Path2Models BMID000000141617: Naphthalene degradation
Organism: Lactobacillus rhamnosus (strain Lc 705)
2 reactions and 1 gene.
The model assigns no subsystems; reactions are grouped by the KEGG pathway of their KEGG reaction, so a group may be only a fragment of its pathway. Arrows are two-way because the pipeline did not curate directions.

1. 1-hydroxymethylnaphthalene:NAD+ oxidoreductase, EC 1.1.1.1
   H(+) + NADH(2-) + 1-naphthaldehyde <-> (1-naphthyl)methanol + NAD(+)  (intracellular)
   Genes: LC705_00751

2. (2-naphthyl)methanol:NAD+ oxidoreductase, EC 1.1.1.1, 1.1.1.90
   H(+) + NADH(2-) + 2-naphthaldehyde <-> (2-naphthyl)methanol + NAD(+)  (intracellular)
   Genes: LC705_00751